Path2Models BMID000000142324: Glycine, serine and threonine metabolism
Organism: Borrelia garinii BgVir
4 reactions and 2 genes.
The model assigns no subsystems; reactions are grouped by the KEGG pathway of their KEGG reaction, so a group may be only a fragment of its pathway. Arrows are two-way because the pipeline did not curate directions.

reaction | equation | compartment | EC | gene rule | PMID
MNXR4195_i: 2-Phospho-D-glycerate 2,3-phosphomutase | 3-phospho-D-glycerate ⇌ 2-phospho-D-glycerate | intracellular | 5.4.2.1, 5.4.2.4 | gpmA | -
MNXR55550_i: S-aminomethyldihydrolipoylprotein:(6S)-tetrahydrofolate aminomethyltransferase (ammonia-forming) | NH4(+) + dihydrolipoylprotein + (6R)-5,10-methylenetetrahydrofolate ⇌ (6S)-5,6,7,8-tetrahydrofolate + S(8)-aminomethyldihydrolipoylprotein | intracellular | 2.1.2.10 | glyA | -
MNXR2619_i: 5,10-Methylenetetrahydrofolate:glycine hydroxymethyltransferase | (6R)-5,10-methylenetetrahydrofolate + H2O + glycine ⇌ L-serine + (6S)-5,6,7,8-tetrahydrofolate | intracellular | 2.1.2.1 | glyA | -
MNXR5465_i: L-Serine:glyoxylate aminotransferase | L-serine + glyoxylate ⇌ glycine + 3-hydroxypyruvate | intracellular | 2.6.1.45 | glyA | -

Genes: gpmA, glyA